Sulfur metabolism in an organism or community that the file does not name
Subsystem of 1496.2126.PATRIC.KEGGprot.bhi (csbl/cdifficile_diet_interactions), a genome-scale metabolic model of an organism or community that the file does not name. It holds 5 reactions and 6 genes.
The model file names no subsystems; reactions are grouped by the subsystem or pathway that their identifiers have in BiGG, VMH, KEGG or MetaCyc, so a group may be only a fragment of its pathway.
Gene identifiers with a prefix, such as cdc:CD196_1175, appear to be sequence matches in KEGG and can belong to other species.

reaction | equation | compartment | EC | gene rule | PMID
3'-Phospho-5'-Adenylyl Sulfate 3'-Phosphohydrolase | H2O + 3-phosphoadenylylsulfate => Phosphate + APS | cytosol | 3.1.3.7 | cdc:CD196_1175 or oho:Oweho_1258 | -
Phosphoadenylyl-Sulfate Reductase (Thioredoxin) | 3-phosphoadenylylsulfate + trdrd <=> Adenosine 3-5-bisphosphate + H+ + Sulfite + trdox | cytosol | 1.8.4.8 | mif:Metin_0436 | -
alkanesulfonate, reduced-FMN:oxygen oxidoreductase | Alkanesulfonate + O2 + FMNH2 <=> H2O + FMN + Sulfite + RCHO | cytosol | 1.14.14.5 | pam:PANA_1376 | -
thiosulfate:cyanide sulfurtranserase | HCN + H2S2O3 <=> Thiocyanate + H+ + Sulfite | cytosol | 2.8.1.1 | cdf:CD630_15350 | -
dimethyl sulfide:menaquinone oxidoreductase | Methyl sulfide + H2O + mql7 <=> DMSO + Menaquinol | cytosol | 1.8.5.3 | vfi:VF_A0081 | -

Genes: cdc:CD196_1175, oho:Oweho_1258, mif:Metin_0436, pam:PANA_1376, vfi:VF_A0081, cdf:CD630_15350